# Cardiolipin Biosynthesis CL(15:0/20:0/21:0/i-24:0) (SMP0662667)

Organism: Rattus norvegicus
Category: Metabolite Pathway / Metabolic
Propagated by homology from SMP0222152

## Description
Cardiolipin (CL) is an important component of the inner mitochondrial membrane where it constitutes about 20% of the total lipid composition. It is essential for the optimal function of numerous enzymes that are involved in mitochondrial energy metabolism (Wikipedia). Cardiolipin biosynthesis occurs mainly in the mitochondria, but there also exists an alternative synthesis route for CDP-diacylglycerol that takes place in the endoplasmic reticulum. This second route may supplement this pathway. All membrane-localized enzymes are coloured dark green in the image. First, dihydroxyacetone phosphate (or glycerone phosphate) from glycolysis is used by the cytosolic enzyme glycerol-3-phosphate dehydrogenase [NAD(+)] to synthesize sn-glycerol 3-phosphate. Second, the mitochondrial outer membrane enzyme glycerol-3-phosphate acyltransferase esterifies an acyl-group to the sn-1 position of sn-glycerol 3-phosphate to form 1-acyl-sn-glycerol 3-phosphate (lysophosphatidic acid or LPA). Third, the enzyme 1-acyl-sn-glycerol-3-phosphate acyltransferase converts LPA into phosphatidic acid (PA or 1,2-diacyl-sn-glycerol 3-phosphate) by esterifying an acyl-group to the sn-2 position of the glycerol backbone. PA is then transferred to the inner mitochondrial membrane to continue cardiolipin synthesis. Fourth, magnesium-dependent phosphatidate cytidylyltransferase catalyzes the conversion of PA into CDP-diacylglycerol. Fifth, CDP-diacylglycerol--glycerol-3-phosphate 3-phosphatidyltransferase synthesizes phosphatidylglycerophosphate (PGP). Sixth, phosphatidylglycerophosphatase and protein-tyrosine phosphatase dephosphorylates PGP to form phosphatidylglycerol (PG). Last, cardiolipin synthase catalyzes the synthesis of cardiolipin by transferring a phosphatidyl group from a second CDP-diacylglycerol to PG. It requires a divalent metal cation cofactor.

## References
PMID 15057822, PMID 22673903, PMID 15489334, PMID 15632090